Path2Models BMID000000141052: Nitrotoluene degradation
Organism: Escherichia coli (strain ATCC 55124 / KO11)
4 reactions and 7 genes.
The model assigns no subsystems; reactions are grouped by the KEGG pathway of their KEGG reaction, so a group may be only a fragment of its pathway. Arrows are two-way because the pipeline did not curate directions.

1. R08034, EC 1.12.7.2, 1.12.99.6, 1.2.7.1, 1.2.7.4, 1.2.99.2, 2.1.1.245
   2,4-Diamino-6-nitrotoluene ⇌ 2,4-Diamino-6-hydroxylaminotoluene  (intracellular)
   Genes: EKO11_0716 or EKO11_0719 or EKO11_2858 or EKO11_2859
   KEGG R08034

2. R08042, EC 1.-.-.-
   H2O + 2-hydroxylamino-4,6-dinitrotoluene + 2 NAD(+) ⇌ 2 H(+) + 2 NADH(2-) + 2,4,6-trinitrotoluene  (intracellular)
   Genes: EKO11_2124 or EKO11_2985 or EKO11_3289
   KEGG R08042

3. R08017, EC 1.-.-.-
   2 H(+) + 2 NADH(2-) + 2,4,6-trinitrotoluene ⇌ 4-hydroxylamino-2,6-dinitrotoluene + H2O + 2 NAD(+)  (intracellular)
   Genes: EKO11_2124 or EKO11_2985 or EKO11_3289
   KEGG R08017

4. R08014, EC 1.-.-.-, 1.7.1.-
   2 H(+) + 2,4,6-trinitrotoluene + 2 NADPH ⇌ 4-hydroxylamino-2,6-dinitrotoluene + H2O + 2 NADP(+)  (intracellular)
   Genes: EKO11_2124 or EKO11_2985 or EKO11_3289
   KEGG R08014

Genes: EKO11_0716, EKO11_0719, EKO11_2858, EKO11_2859, EKO11_2124, EKO11_2985, EKO11_3289